Metabolic pathways - Rhizorhabdus wittichii DC-6 (part 9 of 9)
KEGG pathway sphd01100
Organism: Rhizorhabdus wittichii DC-6 (Prokaryotes > Bacteria > Alphaproteobacteria > Rhizorhabdus)
Derived from the reference map by orthology, which does not show that the pathway is active here.

Further reactions
- L-Asparagine <=> L-Aspartate. ATP + L-Aspartate + L-Glutamine + H2O <=> AMP + Diphosphate + L-Asparagine + L-Glutamate (R00578, EC 6.3.5.4). Catalysed by asparagine synthase (glutamine-hydrolysing): HY78_02565, HY78_03980, HY78_12285.
- ITP <=> IMP. ITP + H2O <=> IMP + Diphosphate (R00720, EC 3.6.1.66). Catalysed by XTP/dITP diphosphohydrolase: HY78_23825; nucleoside triphosphate diphosphatase: HY78_26890.
- ITP <=> IDP. ATP + IDP <=> ADP + ITP (R00722, EC 2.7.4.6). Catalysed by nucleoside-diphosphate kinase: HY78_27790.
- Ethanol <=> Acetaldehyde. Ethanol + NAD+ <=> Acetaldehyde + NADH + H+ (R00754, EC 1.1.1.1). Catalysed by S-(hydroxymethyl)glutathione dehydrogenase / alcohol dehydrogenase: HY78_15070, HY78_15615, HY78_20680; alcohol dehydrogenase, propanol-preferring: HY78_07785, HY78_24680, HY78_28105.
- D-Sorbitol <=> D-Fructose. D-Sorbitol + NAD+ <=> D-Fructose + NADH + H+ (R00875, EC 1.1.1.14, 1.1.1.-). Catalysed by L-iditol 2-dehydrogenase: HY78_18085; galactitol 2-dehydrogenase / sorbitol dehydrogenase: HY78_15500.
- ADP-ribose <=> D-Ribose 5-phosphate. ADP-ribose + H2O <=> AMP + D-Ribose 5-phosphate (R01054, EC 3.6.1.13, 3.6.1.-). Catalysed by ADP-ribose diphosphatase: HY78_07055.
- Butanal <=> Butanoyl-CoA. Butanal + CoA + NAD+ <=> Butanoyl-CoA + NADH + H+ (R01172, EC 1.2.1.10). Catalysed by acetaldehyde dehydrogenase: HY78_14955, HY78_17385.
- O-Acetyl-L-homoserine <=> L-Homocysteine. O-Acetyl-L-homoserine + Hydrogen sulfide <=> L-Homocysteine + Acetate (R01287, EC 2.5.1.49). Catalysed by O-acetylhomoserine (thiol)-lyase: HY78_20175.
- Acyl-[acyl-carrier protein] <=> trans-2,3-Dehydroacyl-[acyl-carrier protein]. Acyl-[acyl-carrier protein] + NADP+ <=> trans-2,3-Dehydroacyl-[acyl-carrier protein] + NADPH + H+ (R01404, EC 1.3.1.10). Catalysed by enoyl-[acyl-carrier protein] reductase I: HY78_01195.
- Cob(I)alamin <=> Cobamide coenzyme. ATP + Cob(I)alamin <=> Triphosphate + Cobamide coenzyme (R01492, EC 2.5.1.17). Catalysed by cob(I)alamin adenosyltransferase: HY78_10025.
- Deoxycytidine <=> dCMP. dCMP + H2O <=> Deoxycytidine + Orthophosphate (R01664, EC 3.1.3.5). Catalysed by 5'/3'-nucleotidase: HY78_23465.
- Pyridoxal <=> Pyridoxamine. Pyridoxamine + H2O + Oxygen <=> Pyridoxal + Ammonia + Hydrogen peroxide (R01710, EC 1.4.3.5). Catalysed by pyridoxamine 5'-phosphate oxidase: HY78_01260.
- Pyridoxal <=> Pyridoxine. Pyridoxine + Oxygen <=> Pyridoxal + Hydrogen peroxide (R01711, EC 1.4.3.5). Catalysed by pyridoxamine 5'-phosphate oxidase: HY78_01260.
- (R)-S-Lactoylglutathione <=> (R)-Lactate. (R)-S-Lactoylglutathione + H2O <=> Glutathione + (R)-Lactate (R01736, EC 3.1.2.6). Catalysed by hydroxyacylglutathione hydrolase: HY78_06505, HY78_11510, HY78_13010, HY78_15585, HY78_17270.
- O-Acetyl-L-homoserine <=> L-Homoserine. Acetyl-CoA + L-Homoserine <=> CoA + O-Acetyl-L-homoserine (R01776, EC 2.3.1.31). Catalysed by homoserine O-acetyltransferase/O-succinyltransferase: HY78_07985, HY78_10465; homoserine O-succinyltransferase/O-acetyltransferase: HY78_23735.
- O-Acetyl-L-homoserine <=> L-Homocysteine. O-Acetyl-L-homoserine + Thiosulfate + Thioredoxin + H+ <=> L-Homocysteine + Sulfite + Thioredoxin disulfide + Acetate (R02026). Catalysed by cystathionine gamma-synthase: HY78_09785, HY78_28380; O-acetylhomoserine (thiol)-lyase: HY78_20175.
- Imidazole-4-acetaldehyde <=> Imidazole-4-acetate. Imidazole-4-acetaldehyde + NAD+ + H2O <=> Imidazole-4-acetate + NADH + H+ (R04065, EC 1.2.1.3). Catalysed by aldehyde dehydrogenase (NAD+): HY78_15620, HY78_17495, HY78_21515, HY78_26190.
- Arachidonate <=> Phosphatidylcholine. Phosphatidylcholine + H2O <=> 1-Acyl-sn-glycero-3-phosphocholine + Arachidonate (R01317, EC 3.1.1.4). Catalysed by phospholipase A1/A2: HY78_29245.
- Nicotinamide-beta-riboside <=> Nicotinamide D-ribonucleotide. Nicotinamide D-ribonucleotide + H2O <=> Nicotinamide-beta-riboside + Orthophosphate (R02323, EC 3.1.3.5). Catalysed by 5'/3'-nucleotidase: HY78_23465.
- Nicotinamide D-ribonucleotide <=> NAD+. NAD+ + H2O <=> AMP + Nicotinamide D-ribonucleotide (R00103, EC 3.6.1.22, 3.6.1.9). Catalysed by NAD+ diphosphatase: HY78_01690; nucleoside triphosphate diphosphatase: HY78_26890.
- Nicotinamide D-ribonucleotide <=> NAD+. ATP + Nicotinamide D-ribonucleotide <=> Diphosphate + NAD+ (R00137, EC 2.7.7.18). Catalysed by nicotinate-nucleotide adenylyltransferase: HY78_12805.
- Nicotinamide D-ribonucleotide <=> Nicotinate D-ribonucleotide. Nicotinamide D-ribonucleotide + H2O <=> Nicotinate D-ribonucleotide + Ammonia (R02322, EC 3.5.1.42). Catalysed by nicotinamide-nucleotide amidase: HY78_26940.
- 2,4-Diketo-3-deoxy-L-fuconate <=> (S)-Lactate. 2,4-Diketo-3-deoxy-L-fuconate + H2O <=> (S)-Lactate + Pyruvate (R10691, EC 3.7.1.26). Catalysed by 2,4-didehydro-3-deoxy-L-rhamnonate hydrolase: HY78_14015, HY78_17180.
- Deoxycytidine <=> Deoxyuridine. Deoxycytidine + H2O <=> Deoxyuridine + Ammonia (R02485, EC 3.5.4.5). Catalysed by cytidine deaminase: HY78_03920.
- Deoxyuridine <=> dUMP. ATP + Deoxyuridine <=> ADP + dUMP (R02099, EC 2.7.1.21). Catalysed by thymidine kinase: HY78_05175.
- Deoxyuridine <=> dUMP. dUMP + H2O <=> Deoxyuridine + Orthophosphate (R02102, EC 3.1.3.5). Catalysed by 5'/3'-nucleotidase: HY78_23465.
- Deoxyuridine <=> Uracil. Deoxyuridine + Orthophosphate <=> Uracil + 2-Deoxy-D-ribose 1-phosphate (R02484, EC 2.4.2.4). Catalysed by thymidine phosphorylase: HY78_08250, HY78_24695, HY78_28250.
- (R)-S-Lactoylglutathione <=> Methylglyoxal. (R)-S-Lactoylglutathione <=> Glutathione + Methylglyoxal (R02530, EC 4.4.1.5). Catalysed by lactoylglutathione lyase: HY78_11505, HY78_15565, HY78_17275, HY78_18485.
- beta-D-Fructose 6-phosphate <=> alpha-D-Glucose 6-phosphate. alpha-D-Glucose 6-phosphate <=> beta-D-Fructose 6-phosphate (R02740, EC 5.3.1.9). Catalysed by glucose-6-phosphate isomerase: HY78_11895.
- 3-Oxoacyl-[acyl-carrier protein] <=> (3R)-3-Hydroxyacyl-[acyl-carrier protein]. (3R)-3-Hydroxyacyl-[acyl-carrier protein] + NADP+ <=> 3-Oxoacyl-[acyl-carrier protein] + NADPH + H+ (R02767, EC 1.1.1.100). Catalysed by 3-oxoacyl-[acyl-carrier protein] reductase: HY78_06100, HY78_09120, HY78_09135, HY78_10185, HY78_15375, HY78_16310, HY78_17240, HY78_17255, HY78_17295, HY78_17550, HY78_17720, HY78_19435, HY78_20000, HY78_22995, HY78_26350, HY78_26460, HY78_26645, HY78_27490, HY78_30130.
- (3R)-3-Hydroxyacyl-[acyl-carrier protein] <=> trans-2,3-Dehydroacyl-[acyl-carrier protein]. (3R)-3-Hydroxyacyl-[acyl-carrier protein] <=> trans-2,3-Dehydroacyl-[acyl-carrier protein] + H2O (R10208, EC 4.2.1.59). Catalysed by 3-hydroxyacyl-[acyl-carrier-protein] dehydratase: HY78_25730.
- UDP-N-acetylmuramoyl-L-alanine <=> UDP-N-acetylmuramoyl-L-alanyl-D-glutamate. ATP + UDP-N-acetylmuramoyl-L-alanine + D-Glutamate <=> ADP + Orthophosphate + UDP-N-acetylmuramoyl-L-alanyl-D-glutamate (R02783, EC 6.3.2.9). Catalysed by UDP-N-acetylmuramoylalanine--D-glutamate ligase: HY78_04480.
- UDP-N-acetylmuramoyl-L-alanyl-gamma-D-glutamyl-L-lysine <=> UDPMurNAc(oyl-L-Ala-D-gamma-Glu-L-Lys-D-Ala-D-Ala). ATP + UDP-N-acetylmuramoyl-L-alanyl-gamma-D-glutamyl-L-lysine + D-Alanyl-D-alanine <=> ADP + Orthophosphate + UDPMurNAc(oyl-L-Ala-D-gamma-Glu-L-Lys-D-Ala-D-Ala) (R04573, EC 6.3.2.10). Catalysed by UDP-N-acetylmuramoyl-tripeptide--D-alanyl-D-alanine ligase: HY78_04470.
- UDPMurNAc(oyl-L-Ala-D-gamma-Glu-L-Lys-D-Ala-D-Ala) <=> MurAc(oyl-L-Ala-D-gamma-Glu-L-Lys-D-Ala-D-Ala)-diphospho-undecaprenol. UDPMurNAc(oyl-L-Ala-D-gamma-Glu-L-Lys-D-Ala-D-Ala) + di-trans,poly-cis-Undecaprenyl phosphate <=> UMP + MurAc(oyl-L-Ala-D-gamma-Glu-L-Lys-D-Ala-D-Ala)-diphospho-undecaprenol (R05629, EC 2.7.8.13). Catalysed by phospho-N-acetylmuramoyl-pentapeptide-transferase: HY78_04475.
- MurAc(oyl-L-Ala-D-gamma-Glu-L-Lys-D-Ala-D-Ala)-diphospho-undecaprenol <=> Undecaprenyl-diphospho-N-acetylmuramoyl-(N-acetylglucosamine)-L-alanyl-gamma-D-glutamyl-L-lysyl-D-alanyl-D-alanine. MurAc(oyl-L-Ala-D-gamma-Glu-L-Lys-D-Ala-D-Ala)-diphospho-undecaprenol + UDP-N-acetyl-alpha-D-glucosamine <=> Undecaprenyl-diphospho-N-acetylmuramoyl-(N-acetylglucosamine)-L-alanyl-gamma-D-glutamyl-L-lysyl-D-alanyl-D-alanine + UDP (R05662, EC 2.4.1.227). Catalysed by UDP-N-acetylglucosamine--N-acetylmuramyl-(pentapeptide) pyrophosphoryl-undecaprenol N-acetylglucosamine transferase: HY78_04490.
- XTP <=> Xanthosine 5'-phosphate. XTP + H2O <=> Xanthosine 5'-phosphate + Diphosphate (R02720, EC 3.6.1.66). Catalysed by XTP/dITP diphosphohydrolase: HY78_23825.
- Pantetheine <=> Pantetheine 4'-phosphate. ATP + Pantetheine <=> ADP + Pantetheine 4'-phosphate (R02971, EC 2.7.1.33). Catalysed by type III pantothenate kinase: HY78_10490.
- UDP-N-acetylmuramoyl-L-alanine <=> UDP-N-acetylmuramate. ATP + UDP-N-acetylmuramate + L-Alanine <=> ADP + Orthophosphate + UDP-N-acetylmuramoyl-L-alanine (R03193, EC 6.3.2.8). Catalysed by UDP-N-acetylmuramate--alanine ligase: HY78_04495.
- O-Acetyl-L-homoserine <=> L-Cystathionine. O-Acetyl-L-homoserine + L-Cysteine <=> L-Cystathionine + Acetate (R03217, EC 2.5.1.48). Catalysed by cystathionine gamma-synthase: HY78_09785, HY78_28380.
- 4-Trimethylammoniobutanal <=> 4-Trimethylammoniobutanoate. 4-Trimethylammoniobutanal + NAD+ + H2O <=> 4-Trimethylammoniobutanoate + NADH + H+ (R03283, EC 1.2.1.3). Catalysed by aldehyde dehydrogenase (NAD+): HY78_15620, HY78_17495, HY78_21515, HY78_26190.
- 2-Carboxy-2,5-dihydro-5-oxofuran-2-acetate <=> 2-Oxo-2,3-dihydrofuran-5-acetate. 2-Carboxy-2,5-dihydro-5-oxofuran-2-acetate <=> 2-Oxo-2,3-dihydrofuran-5-acetate + CO2 (R03470, EC 4.1.1.44). Catalysed by 4-carboxymuconolactone decarboxylase: HY78_01380, HY78_26560, HY78_29885.
- 3'-AMP <=> Adenosine. 3'-AMP + H2O <=> Adenosine + Orthophosphate (R01562, EC 3.1.3.6). Catalysed by 5'/3'-nucleotidase: HY78_23465.
- 3'-UMP <=> Uridine. 3'-UMP + H2O <=> Uridine + Orthophosphate (R01877, EC 3.1.3.6). Catalysed by 5'/3'-nucleotidase: HY78_23465.
- Carbamate <=> Carbamoyl phosphate. ATP + Carbamate <=> ADP + Carbamoyl phosphate (R01395, EC 6.3.5.5). Catalysed by carbamoyl-phosphate synthase large subunit: HY78_25895; carbamoyl-phosphate synthase small subunit: HY78_25910.
- D-Allose 6-phosphate <=> D-Allulose 6-phosphate (R09030, EC 5.3.1.6). Catalysed by ribose 5-phosphate isomerase B: HY78_20925.
- L-Selenocysteine <=> L-Alanine + Hydrogen selenide. L-Selenocysteine + Reduced acceptor <=> Hydrogen selenide + L-Alanine + Acceptor (R03599, EC 4.4.1.16). Catalysed by cysteine desulfurase / selenocysteine lyase: HY78_10915.
- Linoleate <=> Phosphatidylcholine. Phosphatidylcholine + H2O <=> 1-Acyl-sn-glycero-3-phosphocholine + Linoleate (R07064, EC 3.1.1.4). Catalysed by phospholipase A1/A2: HY78_29245.
- Phylloquinone <=> Phylloquinol. Phylloquinone + NADH + H+ <=> Phylloquinol + NAD+ (R03816, EC 1.6.5.2). Catalysed by NAD(P)H dehydrogenase (quinone): HY78_11445; NAD(P)H dehydrogenase (quinone): HY78_03275.
- Glutaminyl-tRNA <=> L-Glutamyl-tRNA(Gln). Glutaminyl-tRNA + L-Glutamate + Orthophosphate + ADP <=> L-Glutamyl-tRNA(Gln) + L-Glutamine + ATP + H2O (R03905, EC 6.3.5.7). Catalysed by aspartyl-tRNA(Asn)/glutamyl-tRNA(Gln) amidotransferase subunit A: HY78_17480, HY78_22255, gatA (HY78_23675); aspartyl-tRNA(Asn)/glutamyl-tRNA(Gln) amidotransferase subunit B: gatB (HY78_23680); aspartyl-tRNA(Asn)/glutamyl-tRNA(Gln) amidotransferase subunit C: HY78_23670.
- 3'-CMP <=> Cytidine. 3'-CMP + H2O <=> Cytidine + Orthophosphate (R02370, EC 3.1.3.6). Catalysed by 5'/3'-nucleotidase: HY78_23465.
- 2-Hydroxyglutarate <=> 2-Hydroxyglutaryl-CoA. Acetyl-CoA + 2-Hydroxyglutarate <=> Acetate + 2-Hydroxyglutaryl-CoA (R04000, EC 2.8.3.12). Catalysed by glutaconate CoA-transferase, subunit B: HY78_09070, HY78_15160.
- 3-Hydroxyisovaleryl-CoA <=> 3-Methylcrotonyl-CoA. 3-Hydroxyisovaleryl-CoA <=> 3-Methylcrotonyl-CoA + H2O (R04137, EC 4.2.1.17). Catalysed by enoyl-CoA hydratase: HY78_16570, HY78_23415.
- (2S,3S)-3-Hydroxy-2-methylbutanoyl-CoA <=> 2-Methylbut-2-enoyl-CoA. (2S,3S)-3-Hydroxy-2-methylbutanoyl-CoA <=> 2-Methylbut-2-enoyl-CoA + H2O (R04204, EC 4.2.1.17). Catalysed by enoyl-CoA hydratase: HY78_16570, HY78_23415.
- 2-Methylbut-2-enoyl-CoA <=> (S)-2-Methylbutanoyl-CoA. (S)-2-Methylbutanoyl-CoA + Acceptor <=> 2-Methylbut-2-enoyl-CoA + Reduced acceptor (R03172, EC 1.3.8.7). Catalysed by acyl-CoA dehydrogenase: HY78_09180, HY78_16400, HY78_16765, HY78_16930, HY78_17595, HY78_17730, HY78_17745, HY78_18400, HY78_19155, HY78_22575, HY78_28890, HY78_30020.
- 3-(3-Hydroxyphenyl)propanoic acid <=> 3-(2,3-Dihydroxyphenyl)propanoate. 3-(3-Hydroxyphenyl)propanoic acid + Oxygen + NADH + H+ <=> 3-(2,3-Dihydroxyphenyl)propanoate + H2O + NAD+ (R06786, EC 1.14.13.127). Catalysed by 3-(3-hydroxy-phenyl)propionate hydroxylase: HY78_06650, HY78_22815.
- Phenylpropanoate <=> cis-3-(Carboxy-ethyl)-3,5-cyclo-hexadiene-1,2-diol. Phenylpropanoate + Oxygen + NADH + H+ <=> cis-3-(Carboxy-ethyl)-3,5-cyclo-hexadiene-1,2-diol + NAD+ (R06782, EC 1.14.12.19). Catalysed by 3-phenylpropionate/trans-cinnamate dioxygenase ferredoxin reductase component: HY78_15240, HY78_22200; 3-phenylpropionate/trans-cinnamate dioxygenase subunit alpha: HY78_22240; 3-phenylpropionate/trans-cinnamate dioxygenase ferredoxin component: HY78_14270, HY78_15580, HY78_22225.
- 5-Hydroxyindoleacetaldehyde <=> 5-Hydroxyindoleacetate. 5-Hydroxyindoleacetaldehyde + NAD+ + H2O <=> 5-Hydroxyindoleacetate + H+ + NADH (R04903, EC 1.2.1.3). Catalysed by aldehyde dehydrogenase (NAD+): HY78_15620, HY78_17495, HY78_21515, HY78_26190.
- L-Selenocysteine <=> L-Selenocystathionine. O-Phosphorylhomoserine + L-Selenocysteine <=> L-Selenocystathionine + Orthophosphate (R04944, EC 2.5.1.48). Catalysed by cystathionine gamma-synthase: HY78_09785, HY78_28380.
- L-Selenocystathionine <=> Selenohomocysteine. L-Selenocystathionine + H2O <=> Selenohomocysteine + Ammonia + Pyruvate (R04941, EC 4.4.1.13). Catalysed by cysteine-S-conjugate beta-lyase: HY78_05365, HY78_12375.
- Selenohomocysteine <=> L-Selenomethionine. Selenohomocysteine + 5-Methyltetrahydropteroyltri-L-glutamate <=> L-Selenomethionine + Tetrahydropteroyltri-L-glutamate (R09365, EC 2.1.1.13, 2.1.1.14). Catalysed by 5-methyltetrahydrofolate--homocysteine methyltransferase: HY78_13515, HY78_13520; 5-methyltetrahydropteroyltriglutamate--homocysteine methyltransferase: HY78_00755.
- L-Selenomethionine <=> Methaneselenol. L-Selenomethionine + H2O <=> Methaneselenol + Ammonia + 2-Oxobutanoate (R04770, EC 4.4.1.11). Catalysed by methionine-gamma-lyase: HY78_22410.
- L-Selenomethionine <=> Selenomethionyl-tRNA(Met). ATP + L-Selenomethionine + tRNA(Met) <=> AMP + Diphosphate + Selenomethionyl-tRNA(Met) (R04773, EC 6.1.1.10). Catalysed by methionyl-tRNA synthetase: HY78_25645.
- L-Selenocysteine <=> L-Selenocystathionine. O-Succinyl-L-homoserine + L-Selenocysteine <=> L-Selenocystathionine + Succinate (R04946, EC 2.5.1.48). Catalysed by cystathionine gamma-synthase: HY78_09785, HY78_28380.
- Guanosine 3'-phosphate <=> Guanosine. Guanosine 3'-phosphate + H2O <=> Guanosine + Orthophosphate (R02148, EC 3.1.3.6). Catalysed by 5'/3'-nucleotidase: HY78_23465.
- Ethanol <=> Acetaldehyde. Ethanol + 2 Ferricytochrome c <=> 2 Ferrocytochrome c + Acetaldehyde + 2 H+ (R05198, EC 1.1.2.8). Catalysed by alcohol dehydrogenase (cytochrome c): HY78_23230.
- trans-3-Chloroacrylic acid <=> trans-3-Chloroallyl aldehyde. trans-3-Chloroallyl aldehyde + H2O <=> trans-3-Chloroacrylic acid + 2 H+ (R05237, EC 1.2.1.3). Catalysed by aldehyde dehydrogenase (NAD+): HY78_15620, HY78_17495, HY78_21515, HY78_26190.
- trans-3-Chloroallyl aldehyde <=> trans-3-Chloro-2-propene-1-ol. trans-3-Chloro-2-propene-1-ol + NAD+ <=> trans-3-Chloroallyl aldehyde + NADH + H+ (R05233, EC 1.1.1.1). Catalysed by S-(hydroxymethyl)glutathione dehydrogenase / alcohol dehydrogenase: HY78_15070, HY78_15615, HY78_20680; alcohol dehydrogenase, propanol-preferring: HY78_07785, HY78_24680, HY78_28105.
- cis-3-Chloroacrylic acid <=> cis-3-Chloroallyl aldehyde. cis-3-Chloroallyl aldehyde + H2O <=> cis-3-Chloroacrylic acid + 2 H+ (R05238, EC 1.2.1.3). Catalysed by aldehyde dehydrogenase (NAD+): HY78_15620, HY78_17495, HY78_21515, HY78_26190.
- cis-3-Chloroallyl aldehyde <=> cis-3-Chloro-2-propene-1-ol. cis-3-Chloro-2-propene-1-ol + NAD+ <=> cis-3-Chloroallyl aldehyde + NADH + H+ (R05234, EC 1.1.1.1). Catalysed by S-(hydroxymethyl)glutathione dehydrogenase / alcohol dehydrogenase: HY78_15070, HY78_15615, HY78_20680; alcohol dehydrogenase, propanol-preferring: HY78_07785, HY78_24680, HY78_28105.
- Chloroacetic acid <=> Chloroacetaldehyde. Chloroacetaldehyde + NAD+ + H2O <=> Chloroacetic acid + NADH + H+ (R05286, EC 1.2.1.3). Catalysed by aldehyde dehydrogenase (NAD+): HY78_15620, HY78_17495, HY78_21515, HY78_26190.
- Chloroacetaldehyde <=> 2-Chloroethanol. 2-Chloroethanol + 2 Ferricytochrome c <=> Chloroacetaldehyde + 2 Ferrocytochrome c + 2 H+ (R05285, EC 1.1.2.8). Catalysed by alcohol dehydrogenase (cytochrome c): HY78_23230.
- Chloroacetic acid <=> Glycolate. Chloroacetic acid + H2O <=> Glycolate + Hydrochloric acid (R05287, EC 3.8.1.2). Catalysed by 2-haloacid dehalogenase: HY78_03365, HY78_09985, HY78_30810.
- 2-Chloromaleylacetate <=> 2-Maleylacetate. 2-Chloromaleylacetate + NADH <=> 2-Maleylacetate + NAD+ + Cl- (R05355, EC 1.3.1.32). Catalysed by maleylacetate reductase: HY78_07925, HY78_08160, HY78_28870, HY78_28940.
- cis-2-Chloro-4-carboxymethylenebut-2-en-1,4-olide <=> 2-Chloromaleylacetate. cis-2-Chloro-4-carboxymethylenebut-2-en-1,4-olide + H2O <=> 2-Chloromaleylacetate (R05511, EC 3.1.1.45). Catalysed by carboxymethylenebutenolidase: HY78_11285, HY78_15115, HY78_22045, HY78_22460.
- 4-Chlorophenol <=> 4-Chlorocatechol. 4-Chlorophenol + Oxygen + NADPH + H+ <=> 4-Chlorocatechol + NADP+ + H2O (R05441, EC 1.14.13.20). Catalysed by 2,4-dichlorophenol 6-monooxygenase: HY78_10325, HY78_14035.
- Biuret <=> Urea-1-carboxylate. Biuret + H2O <=> Urea-1-carboxylate + Ammonia (R05563, EC 3.5.1.84). Catalysed by biuret amidohydrolase: HY78_16755.
- L-Allothreonine <=> Glycine. L-Allothreonine <=> Glycine + Acetaldehyde (R06171, EC 4.1.2.48). Catalysed by threonine aldolase: HY78_17930, HY78_20695.
- 4'-Hydroxyacetophenone <=> 4-Hydroxyphenyl acetate. 4'-Hydroxyacetophenone + NADPH + H+ + Oxygen <=> 4-Hydroxyphenyl acetate + NADP+ + H2O (R06892, EC 1.14.13.84). Catalysed by 4-hydroxyacetophenone monooxygenase: HY78_15455.
- 1-(1-Alkenyl)-sn-glycero-3-phosphoethanolamine <=> O-1-Alk-1-enyl-2-acyl-sn-glycero-3-phosphoethanolamine. O-1-Alk-1-enyl-2-acyl-sn-glycero-3-phosphoethanolamine + H2O <=> 1-(1-Alkenyl)-sn-glycero-3-phosphoethanolamine + Carboxylate (R07379, EC 3.1.1.4). Catalysed by phospholipase A1/A2: HY78_29245.
- 2-Fluorobenzoate <=> 2-Fluorocyclohexadiene-cis,cis-1,2-diol-1-carboxylate. 2-Fluorobenzoate + NADH + H+ + Oxygen <=> 2-Fluorocyclohexadiene-cis,cis-1,2-diol-1-carboxylate + NAD+ (R08100, EC 1.14.12.10). Catalysed by benzoate/toluate 1,2-dioxygenase subunit alpha: HY78_12345; benzoate/toluate 1,2-dioxygenase subunit beta: HY78_12340.
- 3-Fluorobenzoate <=> 5-Fluorocyclohexadiene-cis,cis-1,2-diol-1-carboxylate. 3-Fluorobenzoate + NADH + H+ + Oxygen <=> 5-Fluorocyclohexadiene-cis,cis-1,2-diol-1-carboxylate + NAD+ (R08109, EC 1.14.12.10). Catalysed by benzoate/toluate 1,2-dioxygenase subunit alpha: HY78_12345; benzoate/toluate 1,2-dioxygenase subunit beta: HY78_12340.
- 5-Fluorocyclohexadiene-cis,cis-1,2-diol-1-carboxylate <=> 4-Fluorocatechol. 5-Fluorocyclohexadiene-cis,cis-1,2-diol-1-carboxylate + NAD+ <=> 4-Fluorocatechol + NADH + CO2 + H+ (R08112, EC 1.3.1.25). Catalysed by dihydroxycyclohexadiene carboxylate dehydrogenase: benD.
- 4-Fluorocatechol <=> 3-Fluoro-cis,cis-muconate. 4-Fluorocatechol + Oxygen <=> 3-Fluoro-cis,cis-muconate (R08115, EC 1.13.11.1). Catalysed by catechol 1,2-dioxygenase: HY78_21630.
- 3-Fluoro-cis,cis-muconate <=> 4-Fluoromuconolactone (R08116, EC 5.5.1.1). Catalysed by muconate cycloisomerase: HY78_21640, HY78_29510.
- 4-Fluoromuconolactone <=> 2-Maleylacetate. 4-Fluoromuconolactone + H2O <=> 2-Maleylacetate + Hydrofluoric acid (R08121, EC 3.1.1.45). Catalysed by carboxymethylenebutenolidase: HY78_11285, HY78_15115, HY78_22045, HY78_22460.
- 4-Fluorobenzoate <=> 4-Fluorocyclohexadiene-cis,cis-1,2-diol-1-carboxylate. 4-Fluorobenzoate + NADH + H+ + Oxygen <=> 4-Fluorocyclohexadiene-cis,cis-1,2-diol-1-carboxylate + NAD+ (R08110, EC 1.14.12.10). Catalysed by benzoate/toluate 1,2-dioxygenase subunit alpha: HY78_12345; benzoate/toluate 1,2-dioxygenase subunit beta: HY78_12340.
- 4-Fluorocyclohexadiene-cis,cis-1,2-diol-1-carboxylate <=> 4-Fluorocatechol. 4-Fluorocyclohexadiene-cis,cis-1,2-diol-1-carboxylate + NAD+ <=> 4-Fluorocatechol + NADH + CO2 + H+ (R08113, EC 1.3.1.25). Catalysed by dihydroxycyclohexadiene carboxylate dehydrogenase: benD.
- Propan-2-ol <=> Acetone. Propan-2-ol + NAD+ <=> Acetone + NADH + H+ (R10703, EC 1.1.1.-). Catalysed by alcohol dehydrogenase: HY78_07735, HY78_19355, HY78_24690.
- (S)-2-Aminobutanoate <=> 2-Oxobutanoate. (S)-2-Aminobutanoate + 2-Oxoglutarate <=> 2-Oxobutanoate + L-Glutamate (R10991, EC 2.6.1.42). Catalysed by branched-chain amino acid aminotransferase: HY78_03775, HY78_22805.
- (S)-2-Aminobutanoate <=> gamma-L-Glutamyl-L-2-aminobutyrate. ATP + L-Glutamate + (S)-2-Aminobutanoate <=> ADP + Orthophosphate + gamma-L-Glutamyl-L-2-aminobutyrate (R10993, EC 6.3.2.2). Catalysed by glutamate---cysteine ligase: HY78_13700.
- gamma-L-Glutamyl-L-2-aminobutyrate <=> Ophthalmate. ATP + gamma-L-Glutamyl-L-2-aminobutyrate + Glycine <=> ADP + Orthophosphate + Ophthalmate (R10994, EC 6.3.2.3). Catalysed by glutathione synthase: HY78_23800.
- Oxamate <=> Oxalate. Oxamate + H2O <=> Oxalate + Ammonia (R11617, EC 3.5.1.126). Catalysed by oxamate amidohydrolase: HY78_19400.
- Acyl-[acyl-carrier protein] <=> Acyl phosphate. Acyl-[acyl-carrier protein] + Orthophosphate <=> Acyl phosphate + Acyl-carrier protein (R12240, EC 2.3.1.274). Catalysed by phosphate acyltransferase: HY78_06490.
- Acyl-[acyl-carrier protein] + Malonyl-[acyl-carrier protein] <=> 3-Oxoacyl-[acyl-carrier protein] + CO2 + Acyl-carrier protein (R02768, EC 2.3.1.179). Catalysed by 3-oxoacyl-[acyl-carrier-protein] synthase II: HY78_27480.

Other genes on the map
- HY78_16580: cytochrome c oxidase, cbb3-type subunit I [K00404; EC 7.1.1.9]
- HY78_28340: cytochrome c oxidase, cbb3-type subunit I [K00404; EC 7.1.1.9]
- HY78_16585: cytochrome c oxidase, cbb3-type subunit II [K00405]
- HY78_28345: cytochrome c oxidase, cbb3-type subunit II [K00405]
- HY78_16595: cytochrome c oxidase, cbb3-type subunit III [K00406]
- HY78_16625: cytochrome C [K00406]
- HY78_28355: cytochrome c oxidase, cbb3-type subunit III [K00406]
- HY78_16590: CcoQ/FixQ family Cbb3-type cytochrome c oxidase assembly chaperone [K00407]
- HY78_28350: CcoQ/FixQ family Cbb3-type cytochrome c oxidase assembly chaperone [K00407]
- HY78_19595: ubiquinol-cytochrome c reductase iron-sulfur subunit [K00411; EC 7.1.1.8]
- HY78_19600: cytochrome b [K00412]
- HY78_19605: cytochrome c1 [K00413]
- HY78_05580: cytochrome bd-I oxidase subunit CydX [K00424; EC 7.1.1.7]
- HY78_24845: cytochrome bd-I oxidase subunit CydX [K00424; EC 7.1.1.7]
- HY78_09075: steroid delta-isomerase [K01822; EC 5.3.3.1]
- HY78_12935: hypothetical protein [K01822; EC 5.3.3.1]
- HY78_02890: ATP synthase subunit A [K02108]
- HY78_02875: ATP synthase subunit B [K02109]
- HY78_02880: ATPase [K02109]
- HY78_02885: F0F1 ATP synthase subunit C [K02110]
- HY78_23560: ATP synthase subunit alpha [K02111; EC 7.1.2.2, 7.2.2.1]
- HY78_23550: ATP synthase subunit beta [K02112; EC 7.1.2.2, 7.2.2.1]
- HY78_23565: F0F1 ATP synthase subunit delta [K02113]
- HY78_23545: ATP synthase F1 subunit epsilon [K02114]
- HY78_23555: ATP synthase subunit gamma [K02115]
- HY78_04835: cytochrome c oxidase assembly protein [K02258]
- HY78_04845: cytochrome c oxidase subunit I [K02274; EC 7.1.1.9]
- HY78_04850: cytochrome c oxidase subunit II [K02275; EC 7.1.1.9]
- HY78_04830: cytochrome c oxidase subunit 3 [K02276; EC 7.1.1.9]
- HY78_04460: peptidoglycan glycosyltransferase [K03587; EC 3.4.16.4]
- HY78_27645: monofunctional biosynthetic peptidoglycan transglycosylase [K03814; EC 2.4.99.28]
- HY78_09230: oxidoreductase [K03863]
- HY78_10690: FAD-dependent oxidoreductase [K03885; EC 1.6.5.9]
- HY78_04995: penicillin-binding protein [K05366; EC 2.4.99.28, 3.4.16.4]
- HY78_11410: penicillin-binding protein [K05366; EC 2.4.99.28, 3.4.16.4]
- HY78_20760: penicillin-binding protein 1C [K05367; EC 2.4.99.28]
- HY78_25595: penicillin-binding protein 2 [K05515; EC 3.4.16.4]
- HY78_25660: D-alanyl-D-alanine carboxypeptidase [K07258; EC 3.4.16.4]
- HY78_01700: cytochrome c family protein [K08738]
- HY78_07710: hypothetical protein [K08738]
- HY78_09280: cytochrome c family protein [K08738]
- HY78_13460: cytochrome C [K08738]
- HY78_04740: ceramide reductase [K28561; EC 1.-.-.-]

Modules complete in this genome
- Valine/isoleucine biosynthesis, pyruvate => valine / 2-oxobutanoate => isoleucine (M00019)
- Serine biosynthesis, glycerate-3P => serine (M00020)
- Cysteine biosynthesis, serine => cysteine (M00021)
- Shikimate pathway, phosphoenolpyruvate + erythrose-4P => chorismate (M00022)
- Tryptophan biosynthesis, chorismate => tryptophan (M00023)
- Phenylalanine biosynthesis, chorismate => phenylpyruvate => phenylalanine (M00024)
- Tetrahydrofolate biosynthesis, GTP => THF (M00126)
- Histidine biosynthesis, PRPP => histidine (M00026)
- Ornithine biosynthesis, glutamate => ornithine (M00028)
- De novo purine biosynthesis, PRPP + glutamine => IMP (M00048)
- Adenine ribonucleotide biosynthesis, IMP => ADP,ATP (M00049)
- Guanine ribonucleotide biosynthesis, IMP => GDP,GTP (M00050)
- Pyrimidine ribonucleotide biosynthesis, UMP => UDP/UTP,CDP/CTP (M00052)
- Cytochrome c oxidase, cbb3-type (M00156)
- Polyamine biosynthesis, arginine => ornithine => putrescine (M00134)
- Deoxyribonucleotide biosynthesis, ADP/GDP/CDP/UDP => dATP/dGTP/dCTP/dUTP (M00053)
- Tyrosine biosynthesis, chorismate => arogenate => tyrosine (M00040)
- beta-Oxidation, acyl-CoA synthesis (M00086)
- Glucuronate degradation, glucuronate => pyruvate + glyceraldehyde-3P (M00061)
- Cytochrome bd ubiquinol oxidase (M00153)
- Tyrosine degradation, tyrosine => homogentisate (M00044)
- NADH:quinone oxidoreductase, prokaryotes (M00144)
- Succinate dehydrogenase, prokaryotes (M00149)
- Citrate cycle, first carbon oxidation, oxaloacetate => 2-oxoglutarate (M00010)
- Citrate cycle, second carbon oxidation, 2-oxoglutarate => oxaloacetate (M00011)
- Glyoxylate cycle (M00012)
- Glycolysis, core module involving three-carbon compounds (M00002)
- Gluconeogenesis, oxaloacetate => fructose-6P (M00003)
- PRPP biosynthesis, ribose-5P => PRPP (M00005)
- Glycolysis (Embden-Meyerhof pathway), glucose => pyruvate (M00001)
- NAD biosynthesis, aspartate => quinolinate => NAD (M00115)
- Glutathione biosynthesis, glutamate => glutathione (M00118)
- Pentose phosphate pathway, non-oxidative phase, fructose-6P => ribose-5P (M00007)
- Entner-Doudoroff pathway, glucose-6P => glyceraldehyde-3P + pyruvate (M00008)
- Citrate cycle (TCA cycle, Krebs cycle) (M00009)
- Proline biosynthesis, glutamate => proline (M00015)
- Lysine biosynthesis, succinyl-DAP pathway, aspartate => lysine (M00016)
- Methionine biosynthesis, aspartate => homoserine => methionine (M00017)
- Threonine biosynthesis, aspartate => homoserine => threonine (M00018)
- Coenzyme A biosynthesis, pantothenate => CoA (M00120)
- Biotin biosynthesis, pimeloyl-ACP/CoA => biotin (M00123)
- Propanoyl-CoA metabolism, propanoyl-CoA => succinyl-CoA (M00741)
- Assimilatory sulfate reduction, sulfate => H2S (M00176)
- Cytochrome bc1 complex respiratory unit (M00151)
- Cytochrome c oxidase, prokaryotes (M00155)
- UDP-Glc biosynthesis, Glc => UDP-Glc (M00549)
- Betaine biosynthesis, choline => betaine (M00555)
- Glycine cleavage system (M00621)
- Assimilatory nitrate reduction, nitrate => ammonia (M00531)
- Catechol ortho-cleavage, catechol => 3-oxoadipate (M00568)
- Isoleucine biosynthesis, threonine => 2-oxobutanoate => isoleucine (M00570)
- F-type ATPase, prokaryotes and chloroplasts (M00157)
- Phosphate acetyltransferase-acetate kinase pathway, acetyl-CoA => acetate (M00579)
- Leucine biosynthesis, 2-oxoisovalerate => 2-oxoisocaproate (M00432)
- Fatty acid biosynthesis, initiation (M00082)
- Fatty acid biosynthesis, elongation (M00083)
- CAM (Crassulacean acid metabolism), dark (M00168)
- Pyruvate oxidation, pyruvate => acetyl-CoA (M00307)
- beta-Oxidation (M00087)
- Phosphatidylcholine (PC) biosynthesis, PE => PC (M00091)
- Phosphatidylethanolamine (PE) biosynthesis, PA => PS => PE (M00093)
- CAM (Crassulacean acid metabolism), light (M00169)
- Arginine biosynthesis, ornithine => arginine (M00844)
- dTDP-L-Rha biosynthesis, Glc-1P => dTDP-L-Rha (M00793)
- Lipoic acid biosynthesis, plants and bacteria, octanoyl-ACP => dihydrolipoyl-E2/H (M00881)
- Pyrimidine deoxyribonucleotide biosynthesis, UDP => dTTP (M00938)
- Proline degradation, proline => glutamate (M00970)
- UDP-GlcNAc biosynthesis, prokaryotes, Fru-6P => UDP-GlcNAc (M00909)
- UDP-MurNAc biosynthesis, Fru-6P => UDP-MurNAc (M00995)
- UDP-GalNAcA biosynthesis, UDP-GlcNAc => UDP-GalNAcA (M01036)
- UDP-GlcA/GalA biosynthesis, UDP-Glc => UDP-GlcA => UDP-GalA (M00999)
- Methylcitrate cycle (M00982)
- GDP-Man biosynthesis, Fru-6P => GDP-Man (M01000)

Related pathways
- Glycolysis / Gluconeogenesis; Citrate cycle (TCA cycle); Pentose phosphate pathway; Pentose and glucuronate interconversions; Fructose and mannose metabolism; Galactose metabolism; Ascorbate and aldarate metabolism; Fatty acid biosynthesis; Fatty acid degradation; Secondary bile acid biosynthesis; Ubiquinone and other terpenoid-quinone biosynthesis; Oxidative phosphorylation; Arginine biosynthesis; Purine metabolism; Pyrimidine metabolism; Alanine, aspartate and glutamate metabolism; Glycine, serine and threonine metabolism; Monobactam biosynthesis; Cysteine and methionine metabolism; Valine, leucine and isoleucine degradation; Valine, leucine and isoleucine biosynthesis; Lysine biosynthesis; Lysine degradation; Arginine and proline metabolism; Carbapenem biosynthesis; Histidine metabolism; Tyrosine metabolism; Phenylalanine metabolism; Chlorocyclohexane and chlorobenzene degradation; Benzoate degradation; Fluorobenzoate degradation; Tryptophan metabolism; Phenylalanine, tyrosine and tryptophan biosynthesis; Novobiocin biosynthesis; Phenazine biosynthesis; beta-Alanine metabolism; Taurine and hypotaurine metabolism; Selenocompound metabolism; Cyanoamino acid metabolism; D-Amino acid metabolism; Glutathione metabolism; Starch and sucrose metabolism; Amino sugar and nucleotide sugar metabolism; Streptomycin biosynthesis; Polyketide sugar unit biosynthesis; Acarbose and validamycin biosynthesis; Lipopolysaccharide biosynthesis; O-Antigen nucleotide sugar biosynthesis; Exopolysaccharide biosynthesis; Peptidoglycan biosynthesis; Teichoic acid biosynthesis; Glycerolipid metabolism; Inositol phosphate metabolism; Glycerophospholipid metabolism; Ether lipid metabolism; alpha-Linolenic acid metabolism; Pyruvate metabolism; Dioxin degradation; Xylene degradation; Toluene degradation; Chloroalkane and chloroalkene degradation; Naphthalene degradation; Aminobenzoate degradation; Glyoxylate and dicarboxylate metabolism; Nitrotoluene degradation; Propanoate metabolism; Styrene degradation; Butanoate metabolism; C5-Branched dibasic acid metabolism; One carbon pool by folate; Methane metabolism; Carbon fixation by Calvin cycle; Other carbon fixation pathways; Thiamine metabolism; Riboflavin metabolism; Vitamin B6 metabolism; Nicotinate and nicotinamide metabolism; Pantothenate and CoA biosynthesis; Biotin metabolism; Lipoic acid metabolism; Folate biosynthesis; Porphyrin metabolism; Terpenoid backbone biosynthesis; Limonene degradation; Carotenoid biosynthesis; Pinene, camphor and geraniol degradation; Nitrogen metabolism; Sulfur metabolism; Caprolactam degradation; Steroid degradation; Biosynthesis of various plant secondary metabolites; Biosynthesis of unsaturated fatty acids
